Generated by homology with MetaCyc database (JunGeng/Microbiota-D3): starch biosynthesis
Organism: Dorea formicigenerans ATCC 27755
3 reactions and 5 genes.

reaction | equation | compartment | EC | gene rule | PMID
GLUC1PADENYLTRANS-RXN: ADP-glucose pyrophosphorylase;glucose 1-phosphate adenylyltransferase;glucose-1-phosphate adenylyltransferase | ATP + alpha-D-glucopyranose 1-phosphate + H+ => ADP-alpha-D-glucose + diphosphate | system | 2.7.7.27 | glgD [WP_005335175.1] or NQ560_RS06225 [WP_040015338.1] or NQ560_RS14385 [WP_040015631.1] | -
PHOSPHOGLUCMUT-RXN: phosphoglucomutase;alpha-phosphoglucomutase | alpha-D-glucopyranose 1-phosphate <=> D-glucose-6-phosphate | system | 5.4.2.2 | NQ560_RS13700 [WP_005330885.1] | -
PGLUCISOM-RXN: phosphohexose isomerase;phosphoglucose isomerase;glucose-6-phosphate isomerase;Glucose-6-phosphate isomerase;glucose 6-phosphate isomerase | D-glucose-6-phosphate <=> beta-D-fructofuranose 6-phosphate | system | 5.3.1.9 | NQ560_RS14670 [WP_005335044.1] | -